mut-medium (babakml/FBA_perturbation): genome-scale metabolic model of an organism or community that the file does not name
File mut-medium.xml in the GitHub repository babakml/FBA_perturbation.

The model has 709 reactions, 644 metabolites and 667 genes. Metabolites by compartment: cytosol 517, extracellular space 107, cell 19, compartment g 1.
The model file names no subsystems; reactions are grouped by the subsystem or pathway that their identifiers have in BiGG, VMH, KEGG or MetaCyc, so a group may be only a fragment of its pathway.

Subsystems (reactions, genes):
- Reactions with no subsystem: 255, 179
- Transport: 96, 177
- Nucleotide Salvage Pathway: 48, 29
- Cofactor and Prosthetic Group Biosynthesis: 34, 34
- Alternate Carbon Metabolism: 26, 31
- Transport, extracellular: 23, 16
- Purine and Pyrimidine Biosynthesis: 19, 21
- tRNA charging: 18, 23
- Cell Envelope Biosynthesis: 18, 23
- Glycolysis / Gluconeogenesis: 14, 25
- Threonine and Lysine Metabolism: 12, 11
- Folate Metabolism: 9, 8
- Arginine and proline metabolism: 8, 8
- Tyrosine, Tryptophan, and Phenylalanine Metabolism: 7, 6
- Glycerophospholipid metabolism: 7, 5
- Transport, Vacuolar: 7, 6
- Pyruvate metabolism: 7, 13
- Exchange and demand reactions: 7, 0
- Pentose phosphate pathway: 7, 5
- Methionine Metabolism: 6, 7
- Valine, leucine, and isoleucine metabolism: 6, 6
- Alanine and Aspartate Metabolism: 3, 4
- Sterol Biosynthesis: 3, 4
- Amino Acid Metabolism: 3, 1
- Nucleotide Metabolism: 3, 5
- Purine metabolism: 3, 2
- ATP-driven transport: 3, 4
- Nucleotide interconversion: 3, 2
- Purine synthesis: 3, 5
- Glycine and Serine Metabolism: 2, 6
- Methionine and cysteine metabolism: 2, 2
- Glycerolipid metabolism: 2, 4
- Glutamate metabolism: 2, 2
- Vitamins and Cofactor Biosynthesis: 2, 2
- Thiamine metabolism: 2, 3
- Nucleotides and nucleic acids: 2, 3
- Amino acids and related molecules: 2, 1
- Butanoate metabolism: 2, 2
- Anaplerotic Reactions: 2, 2
- Cysteine Metabolism: 2, 3
- Histidine metabolism: 1, 2
- Glyoxylate Metabolism: 1, 1
- Tetrahydramethanopterin Biosynthesis: 1, 1
- ROS Detoxification: 1, 1
- Folate biosynthesis: 1, 1
- Nicotinate and nicotinamide metabolism: 1, 1
- Membrane Lipid Metabolism: 1, 4
- Cholesterol metabolism: 1, 0
- TCA cycle: 1, 1
- NAD Metabolism: 1, 1
- PEP-dependent transporter: 1, 6
- Nitrogen metabolism: 1, 3
- Oxidative Phosphorylation: 1, 3
- Starch and sucrose metabolism: 1, 1
- Biomass and maintenance functions: 1, 0
- Peptidoglycan Metabolism: 1, 2
- Galactose metabolism: 1, 1
- COA SYNTHESIS: 1, 1
- Phenylalanine metabolism: 1, 0
- Pyrimidine metabolism: 1, 1
- Transport, Inner Membrane: 1, 14
- Teichoic acid biosynthesis: 1, 1
- Glutathione metabolism: 1, 1
- Membrane bioenergetics: 1, 4
- Citric Acid Cycle: 1, 3
- Transport, Peroxisomal: 1, 0
- Respiration: 1, 2
- Central Metabolism: 1, 0
- Carbohydrate Metabolism: 1, 1

Biomass reaction biomass equation LPL specific: 0.01378 WTA_EFA + 1e-05 PreZ + 0.0002 Coenzyme A + 0.1462 PG_EFA + 0.1294 CPS_EFA + 0.00243 PROT_LPL_v6_0 + 27.2 ATP + 0.000625 pg_LPL + 0.00013 LTA_EFA + 1e-05 Biotin + 0.0002 Undecaprenyl diphosphate + 0.0002 Nicotinamide adenine dinucleotide + 0.000617 DNA_LPL + 0.002784 RNA_LPL + 1e-05 Thiamine diphosphate + 27.2 H2O + 1e-05 5,6,7,8-Tetrahydrofolate + 1.8e-05 clpn_LPL + 1e-06 Pyridoxal 5'-phosphate + 0.000164 alapg_LPL => 27.2 ADP + 27.2 Phosphate + 27.2 H+

Biomass reaction protein synthesis_LPL belonging to biomass version 6.0: 0.011 L-Cysteinyl-tRNA(Cys) + 0.06 L-Aspartyl-tRNA(Asp) + 0.04 L-Prolyl-tRNA(Pro) + 0.006 L-Tryptophanyl-tRNA(Trp) + 0.306 ATP + 0.056 L-Seryl-tRNA(Ser) + 2 GTP + 0.064 L-Threonyl-tRNA(Thr) + 2.306 H2O + 0.043 L-Isoleucyl-tRNA(Ile) + 0.083 L-Glutaminyl-tRNA(Gln) + 0.125 L-Alanyl-tRNA(Ala) + 0.034 L-Phenylalanyl-tRNA(Phe) + 0.023 L-Glutamyl-tRNA(Glu) + 0.04 L-Arginyl-tRNA(Arg) + 0.06 L-Valyl-tRNA(Val) + 0.078 L-Leucyl-tRNA(Leu) + 0.022 L-Methionyl-tRNA (Met) + 0.028 L-Tyrosyl-tRNA(Tyr) + 0.017 L-Histidyl-tRNA(His) + 0.084 Glycyl-tRNA(Gly) + 0.06 L-Asparaginyl-tRNA(Asn) + 0.066 L-Lysine-tRNA (Lys) => 0.011 TRNA(Cys) + 0.04 TRNA(Arg) + 0.04 TRNA(Pro) + 0.006 TRNA(Trp) + 0.066 TRNA(Lys) + 0.064 TRNA(Thr) + 0.017 TRNA(His) + 0.06 TRNA Asn C10H17O10PR2 + 0.034 TRNA(Phe) + 2.306 H+ + 0.125 TRNA(Ala) + 2 GDP + 0.06 TRNA(Val) + 0.306 ADP + 0.001 PROT_LPL_v6_0 + 0.028 TRNA(Tyr) + 0.106 TRNA (Glu) + 0.022 TRNA(Met) + 2.306 Phosphate + 0.084 TRNA(Gly) + 0.056 TRNA(Ser) + 0.06 TRNA(Asp) + 0.078 TRNA(Leu) + 0.043 TRNA(Ile)